Fatty acid synthesis in Escherichia coli M718
Subsystem of AGORA2 Escherichia coli M718, a genome-scale metabolic model of Escherichia coli M718, version 2.01. It holds 132 reactions and 14 genes.

reaction | equation | compartment | EC | gene rule | PMID
EAR10M11x: 10-methyl-trans-undec-2-enoyl-ACPNAD+ oxidoreductase (A-specific) | 10-methyl-trans-undec-2-enoyl-ACP + H+ + NADH → 10-methyl-undecanoyl-ACP + NAD+ | cytosol | 1.3.1.9 | ECJG_RS17075 | -
3OAS10M11: 10-methyl-undecanoyl-ACPmalonyl-[acyl-carrier-protein] C-acyltransferase (decarboxylating) | 10-methyl-undecanoyl-ACP + H+ + Malonyl-[acyl-carrier protein] → 12-methyl-3-oxo-tridecanoyl-ACP + acyl carrier protein + CO2 | cytosol | 2.3.1.41 | ECJG_RS17970 and (ECJG_RS17950 or ECJG_RS18305) | -
3OAR12M13: 12-methyl-3-oxo-tridecanoyl-ACPNADP+ oxidoreductase | 12-methyl-3-oxo-tridecanoyl-ACP + H+ + NADPH ⇌ 12-methyl-3-hydroxy-tridecanoyl-ACP + NADP+ | cytosol | 1.1.1.100 | ECJG_RS17960 or ECJG_RS18320 | -
FAS140ACPrev: Fatty-acyl-ACP synthase (n-C14:0ACP), reversed | acyl carrier protein + CO2 + H2O + Myristoyl-ACP (n-C14:0ACP) + 2 NADP+ → Dodecanoyl-ACP (n-C12:0ACP) + 3 H+ + Malonyl-[acyl-carrier protein] + 2 NADPH | cytosol | - | - | -
3OAS140: 3-oxoacyl-[acyl-carrier-protein] synthase (n-C14:0) | Dodecanoyl-ACP (n-C12:0ACP) + H+ + Malonyl-[acyl-carrier protein] → 3-Oxotetradecanoyl-[acyl-carrier protein] + acyl carrier protein + CO2 | cytosol | 2.3.1.41 | (ECJG_RS17970 and (ECJG_RS18305 or ECJG_RS17950)) or ECJG_RS10980 | -
3OAR140: 3-oxoacyl-[acyl-carrier-protein] reductase (n-C14:0) | 3-Oxotetradecanoyl-[acyl-carrier protein] + H+ + NADPH ⇌ (R)-3-Hydroxytetradecanoyl-[acyl-carrier protein] + NADP+ | cytosol | 1.1.1.100 | ECJG_RS18320 or ECJG_RS17960 | -
3HAD140: 3-hydroxyacyl-[acyl-carrier-protein] dehydratase (n-C14:0) | (R)-3-Hydroxytetradecanoyl-[acyl-carrier protein] → H2O + trans-Tetradec-2-enoyl-[acyl-carrier protein] | cytosol | 4.2.1.59 | - | -
EAR140x: enoyl-[acyl-carrier-protein] reductase (NADH) (n-C14:0) | H+ + NADH + trans-Tetradec-2-enoyl-[acyl-carrier protein] → Myristoyl-ACP (n-C14:0ACP) + NAD+ | cytosol | 1.3.1.9 | ECJG_RS17075 | -
3OAS160: 3-oxoacyl-[acyl-carrier-protein] synthase (n-C16:0) | H+ + Malonyl-[acyl-carrier protein] + Myristoyl-ACP (n-C14:0ACP) → 3-Oxohexadecanoyl-[acyl-carrier protein] + acyl carrier protein + CO2 | cytosol | 2.3.1.41 | (ECJG_RS17970 and (ECJG_RS18305 or ECJG_RS17950)) or ECJG_RS10980 | -
3OAR160: 3-oxoacyl-[acyl-carrier-protein] reductase (n-C16:0) | 3-Oxohexadecanoyl-[acyl-carrier protein] + H+ + NADPH ⇌ R-3-hydroxypalmitoyl-[acyl-carrier protein] + NADP+ | cytosol | 1.1.1.100 | ECJG_RS18320 or ECJG_RS17960 | -
3HAD160: 3-hydroxyacyl-[acyl-carrier-protein] dehydratase (n-C16:0) | R-3-hydroxypalmitoyl-[acyl-carrier protein] → H2O + trans-Hexadec-2-enoyl-[acyl-carrier protein] | cytosol | 4.2.1.59 | - | -
EAR160x: enoyl-[acyl-carrier-protein] reductase (NADH) (n-C16:0) | H+ + NADH + trans-Hexadec-2-enoyl-[acyl-carrier protein] → NAD+ + Palmitoyl-ACP (n-C16:0ACP) | cytosol | 1.3.1.9 | ECJG_RS17075 | -
3OAS180: 3-oxoacyl-[acyl-carrier-protein] synthase (n-C18:0) | H+ + Malonyl-[acyl-carrier protein] + Palmitoyl-ACP (n-C16:0ACP) → 3-Oxooctadecanoyl-[acyl-carrier protein] + acyl carrier protein + CO2 | cytosol | 2.3.1.41 | ECJG_RS17970 and (ECJG_RS18305 or ECJG_RS17950) | -
3OAR180: 3-oxoacyl-[acyl-carrier-protein] reductase (n-C18:0) | 3-Oxooctadecanoyl-[acyl-carrier protein] + H+ + NADPH ⇌ (R)-3-Hydroxyoctadecanoyl-[acyl-carrier protein] + NADP+ | cytosol | 1.1.1.100 | ECJG_RS18320 or ECJG_RS17960 | -
3HAD180: 3-hydroxyacyl-[acyl-carrier-protein] dehydratase (n-C18:0) | (R)-3-Hydroxyoctadecanoyl-[acyl-carrier protein] → H2O + trans-octadec-2-enoyl-[acyl-carrier protein] | cytosol | 4.2.1.59 | - | -
EAR180x: enoyl-[acyl-carrier-protein] reductase (NADH) (n-C18:0) | H+ + NADH + trans-octadec-2-enoyl-[acyl-carrier protein] → NAD+ + Octadecanoyl-ACP (n-C18:0ACP) | cytosol | 1.3.1.9 | ECJG_RS17075 | -
3OAS100: 3-oxoacyl-[acyl-carrier-protein] synthase (n-C10:0) | H+ + Malonyl-[acyl-carrier protein] + Octanoyl-ACP (n-C8:0ACP) → 3-Oxodecanoyl-[acyl-carrier protein] + acyl carrier protein + CO2 | cytosol | 2.3.1.41 | (ECJG_RS17970 and (ECJG_RS17950 or ECJG_RS18305)) or ECJG_RS10980 | -
3OAR100: 3-oxoacyl-[acyl-carrier-protein] reductase (n-C10:0) | 3-Oxodecanoyl-[acyl-carrier protein] + H+ + NADPH ⇌ (R)-3-Hydroxydecanoyl-[acyl-carrier protein] + NADP+ | cytosol | 1.1.1.100 | ECJG_RS17960 or ECJG_RS18320 | -
3HAD100: 3-hydroxyacyl-[acyl-carrier-protein] dehydratase (n-C10:0) | (R)-3-Hydroxydecanoyl-[acyl-carrier protein] → H2O + trans-Dec-2-enoyl-[acyl-carrier protein] | cytosol | 4.2.1.59 | - | -
EAR100x: enoyl-[acyl-carrier-protein] reductase (NADH) (n-C10:0) | H+ + NADH + trans-Dec-2-enoyl-[acyl-carrier protein] → Decanoyl-ACP (n-C10:0ACP) + NAD+ | cytosol | 1.3.1.9 | ECJG_RS17075 | -
3OAS120: 3-oxoacyl-[acyl-carrier-protein] synthase (n-C12:0) | Decanoyl-ACP (n-C10:0ACP) + H+ + Malonyl-[acyl-carrier protein] → 3-Oxododecanoyl-[acyl-carrier protein] + acyl carrier protein + CO2 | cytosol | 2.3.1.41 | (ECJG_RS17970 and (ECJG_RS18305 or ECJG_RS17950)) or ECJG_RS10980 | -
3OAR120: 3-oxoacyl-[acyl-carrier-protein] reductase (n-C12:0) | 3-Oxododecanoyl-[acyl-carrier protein] + H+ + NADPH ⇌ (R)-3-Hydroxydodecanoyl-[acyl-carrier protein] + NADP+ | cytosol | 1.1.1.100 | ECJG_RS18320 or ECJG_RS17960 | -
3HAD120: 3-hydroxyacyl-[acyl-carrier-protein] dehydratase (n-C12:0) | (R)-3-Hydroxydodecanoyl-[acyl-carrier protein] → H2O + trans-Dodec-2-enoyl-[acyl-carrier protein] | cytosol | 4.2.1.59 | - | -
EAR120x: enoyl-[acyl-carrier-protein] reductase (NADH) (n-C12:0) | H+ + NADH + trans-Dodec-2-enoyl-[acyl-carrier protein] → Dodecanoyl-ACP (n-C12:0ACP) + NAD+ | cytosol | 1.3.1.9 | ECJG_RS17075 | -
3OAS10M12: 10-methyl-dodecanoyl-ACPmalonyl-[acyl-carrier-protein] C-acyltransferase (decarboxylating) | 10-methyl-dodecanoyl-ACP + H+ + Malonyl-[acyl-carrier protein] → 12-methyl-3-oxo-tetra-decanoyl-ACP + acyl carrier protein + CO2 | cytosol | 2.3.1.41 | (ECJG_RS17950 or ECJG_RS18305) and ECJG_RS17970 | -
3OAR12M14: 12-methyl-3-oxo-tetra-decanoyl-ACPNADP+ oxidoreductase | 12-methyl-3-oxo-tetra-decanoyl-ACP + H+ + NADPH ⇌ 12-methyl-3-hydroxy-tetra-decanoyl-ACP + NADP+ | cytosol | 1.1.1.100 | ECJG_RS17960 or ECJG_RS18320 | -
3HAD12M14: 12-methyl-3-hydroxy-tetra-decanoyl-ACP hydro-lyase | 12-methyl-3-hydroxy-tetra-decanoyl-ACP → 12-methyl-trans-tetra-dec-2-enoyl-ACP + H2O | cytosol | 4.2.1.59 | - | -
EAR12M14x: 12-methyl-trans-tetra-dec-2-enoyl-ACPNAD+ oxidoreductase (A-specific) | 12-methyl-trans-tetra-dec-2-enoyl-ACP + H+ + NADH → 12-methyl-tetra-decanoyl-ACP + NAD+ | cytosol | 1.3.1.9 | ECJG_RS17075 | -
3OAS12M14: 12-methyl-tetra-decanoyl-ACPmalonyl-[acyl-carrier-protein] C-acyltransferase (decarboxylating) | 12-methyl-tetra-decanoyl-ACP + H+ + Malonyl-[acyl-carrier protein] → 14-methyl-3-oxo-hexa-decanoyl-ACP + acyl carrier protein + CO2 | cytosol | 2.3.1.41 | ECJG_RS17970 and (ECJG_RS17950 or ECJG_RS18305) | -
3OAR14M16: 14-methyl-3-oxo-hexa-decanoyl-ACPNADP+ oxidoreductase | 14-methyl-3-oxo-hexa-decanoyl-ACP + H+ + NADPH ⇌ 14-methyl-3-hydroxy-hexa-decanoyl-ACP + NADP+ | cytosol | 1.1.1.100 | ECJG_RS17960 or ECJG_RS18320 | -
3HAD14M16: 14-methyl-3-hydroxy-hexa-decanoyl-ACP hydro-lyase | 14-methyl-3-hydroxy-hexa-decanoyl-ACP → 14-methyl-trans-hexa-dec-2-enoyl-ACP + H2O | cytosol | 4.2.1.59 | - | -
EAR14M16x: 14-methyl-trans-hexa-dec-2-enoyl-ACPNAD+ oxidoreductase (A-specific) | 14-methyl-trans-hexa-dec-2-enoyl-ACP + H+ + NADH → 14-methyl-hexa-decanoyl-ACP + NAD+ | cytosol | 1.3.1.9 | ECJG_RS17075 | -
3OAS11M12: 11-methyl-dodecanoyl-ACPmalonyl-[acyl-carrier-protein] C-acyltransferase (decarboxylating) | 11-methyl-dodecanoyl-ACP + H+ + Malonyl-[acyl-carrier protein] → 13-methyl-3-oxo-tetra-decanoyl-ACP + acyl carrier protein + CO2 | cytosol | 2.3.1.41 | ECJG_RS17970 and (ECJG_RS18305 or ECJG_RS17950) | -
3OAR13M14: 13-methyl-3-oxo-tetra-decanoyl-ACPNADP+ oxidoreductase | 13-methyl-3-oxo-tetra-decanoyl-ACP + H+ + NADPH ⇌ 13-methyl-3-hydroxy-tetra-decanoyl-ACP + NADP+ | cytosol | 1.1.1.100 | ECJG_RS17960 or ECJG_RS18320 | -
3HAD13M14: 13-methyl-3-hydroxy-tetra-decanoyl-ACP hydro-lyase | 13-methyl-3-hydroxy-tetra-decanoyl-ACP → 13-methyl-trans-tetra-dec-2-enoyl-ACP + H2O | cytosol | 4.2.1.59 | - | -
EAR13M14x: 13-methyl-trans-tetra-dec-2-enoyl-ACPNAD+ oxidoreductase (A-specific) | 13-methyl-trans-tetra-dec-2-enoyl-ACP + H+ + NADH → 13-methyl-tetra-decanoyl-ACP + NAD+ | cytosol | 1.3.1.9 | ECJG_RS17075 | -
3OAS13M14: 13-methyl-tetra-decanoyl-ACPmalonyl-[acyl-carrier-protein] C-acyltransferase (decarboxylating) | 13-methyl-tetra-decanoyl-ACP + H+ + Malonyl-[acyl-carrier protein] → 15-methyl-3-oxo-hexa-decanoyl-ACP + acyl carrier protein + CO2 | cytosol | 2.3.1.41 | (ECJG_RS17950 or ECJG_RS18305) and ECJG_RS17970 | -
3OAR15M16: 15-methyl-3-oxo-hexa-decanoyl-ACPNADP+ oxidoreductase | 15-methyl-3-oxo-hexa-decanoyl-ACP + H+ + NADPH ⇌ 15-methyl-3-hydroxy-hexa-decanoyl-ACP + NADP+ | cytosol | 1.1.1.100 | ECJG_RS18320 or ECJG_RS17960 | -
3HAD15M16: 15-methyl-3-hydroxy-hexa-decanoyl-ACP hydro-lyase | 15-methyl-3-hydroxy-hexa-decanoyl-ACP → 15-methyl-trans-hexa-dec-2-enoyl-ACP + H2O | cytosol | 4.2.1.59 | - | -
EAR15M16x: 15-methyl-trans-hexa-dec-2-enoyl-ACPNAD+ oxidoreductase (A-specific) | 15-methyl-trans-hexa-dec-2-enoyl-ACP + H+ + NADH → 15-methyl-hexa-decanoyl-ACP + NAD+ | cytosol | 1.3.1.9 | ECJG_RS17075 | -
3OAS12M13: 12-methyl-tridecanoyl-ACPmalonyl-[acyl-carrier-protein] C-acyltransferase (decarboxylating) | 12-methyl-tridecanoyl-ACP + H+ + Malonyl-[acyl-carrier protein] → 14-methyl-3-oxo-pentadecanoyl-ACP + acyl carrier protein + CO2 | cytosol | 2.3.1.41 | ECJG_RS17970 and (ECJG_RS17950 or ECJG_RS18305) | -
3OAR14M15: 14-methyl-3-oxo-pentadecanoyl-ACPNADP+ oxidoreductase | 14-methyl-3-oxo-pentadecanoyl-ACP + H+ + NADPH ⇌ 14-methyl-3-hydroxy-pentadecanoyl-ACP + NADP+ | cytosol | 1.1.1.100 | ECJG_RS17960 or ECJG_RS18320 | -
3OAS2M3: 2-methylpropionyl-ACPmalonyl-[acyl-carrier-protein] C-acyltransferase (decarboxylating) | 2-methylpropionyl-ACP,isobutyryl-ACP + H+ + Malonyl-[acyl-carrier protein] → 4-methyl-3-oxo-pentanoyl-ACP + acyl carrier protein + CO2 | cytosol | 2.3.1.41 | (ECJG_RS18305 or ECJG_RS17950) and ECJG_RS17970 | -
3OAR4M5: 4-methyl-3-oxo-pentanoyl-ACPNADP+ oxidoreductase | 4-methyl-3-oxo-pentanoyl-ACP + H+ + NADPH ⇌ 4-methyl-3-hydroxy-pentanoyl-ACP + NADP+ | cytosol | 1.1.1.100 | ECJG_RS17960 or ECJG_RS18320 | -
3OAS3M4: 3-methylbutanoyl-ACPmalonyl-[acyl-carrier-protein] C-acyltransferase (decarboxylating) | 3-methylbutanoyl-ACP,isovaleryl-ACP + H+ + Malonyl-[acyl-carrier protein] → 5-methyl-3-oxo-hexanoyl-ACP + acyl carrier protein + CO2 | cytosol | 2.3.1.41 | ECJG_RS17970 and (ECJG_RS17950 or ECJG_RS18305) | -
3OAR5M6: 5-methyl-3-oxo-hexanoyl-ACPNADP+ oxidoreductase | 5-methyl-3-oxo-hexanoyl-ACP + H+ + NADPH ⇌ 5-methyl-3-hydroxy-hexanoyl-ACP + NADP+ | cytosol | 1.1.1.100 | ECJG_RS18320 or ECJG_RS17960 | -
3HAD5M6: 5-methyl-3-hydroxy-hexanoyl-ACP hydro-lyase | 5-methyl-3-hydroxy-hexanoyl-ACP → 5-methyl-trans-hex-2-enoyl-ACP + H2O | cytosol | 4.2.1.59 | - | -
EAR5M6x: 5-methyl-trans-hex-2-enoyl-ACPNAD+ oxidoreductase (A-specific) | 5-methyl-trans-hex-2-enoyl-ACP + H+ + NADH → 5-methyl-hexanoyl-ACP + NAD+ | cytosol | 1.3.1.9 | ECJG_RS17075 | -
3OAS5M6: 5-methyl-hexanoyl-ACPmalonyl-[acyl-carrier-protein] C-acyltransferase (decarboxylating) | 5-methyl-hexanoyl-ACP + H+ + Malonyl-[acyl-carrier protein] → 7-methyl-3-oxo-octanoyl-ACP + acyl carrier protein + CO2 | cytosol | 2.3.1.41 | (ECJG_RS18305 or ECJG_RS17950) and ECJG_RS17970 | -
3OAR7M8: 7-methyl-3-oxo-octanoyl-ACPNADP+ oxidoreductase | 7-methyl-3-oxo-octanoyl-ACP + H+ + NADPH ⇌ 7-methyl-3-hydroxy-octanoyl-ACP + NADP+ | cytosol | 1.1.1.100 | ECJG_RS18320 or ECJG_RS17960 | -
3HAD7M8: 7-methyl-3-hydroxy-octanoyl-ACP hydro-lyase | 7-methyl-3-hydroxy-octanoyl-ACP → 7-methyl-trans-oct-2-enoyl-ACP + H2O | cytosol | 4.2.1.59 | - | -
EAR7M8x: 7-methyl-trans-oct-2-enoyl-ACPNAD+ oxidoreductase (A-specific) | 7-methyl-trans-oct-2-enoyl-ACP + H+ + NADH → 7-methyl-octanoyl-ACP + NAD+ | cytosol | 1.3.1.9 | ECJG_RS17075 | -
3OAS7M8: 7-methyl-octanoyl-ACPmalonyl-[acyl-carrier-protein] C-acyltransferase (decarboxylating) | 7-methyl-octanoyl-ACP + H+ + Malonyl-[acyl-carrier protein] → 9-methyl-3-oxo-decanoyl-ACP + acyl carrier protein + CO2 | cytosol | 2.3.1.41 | (ECJG_RS18305 or ECJG_RS17950) and ECJG_RS17970 | -
3OAR9M10: 9-methyl-3-oxo-decanoyl-ACPNADP+ oxidoreductase | 9-methyl-3-oxo-decanoyl-ACP + H+ + NADPH ⇌ 9-methyl-3-hydroxy-decanoyl-ACP + NADP+ | cytosol | 1.1.1.100 | ECJG_RS17960 or ECJG_RS18320 | -
3HAD9M10: 9-methyl-3-hydroxy-decanoyl-ACP hydro-lyase | 9-methyl-3-hydroxy-decanoyl-ACP → 9-methyl-trans-dec-2-enoyl-ACP + H2O | cytosol | 4.2.1.59 | - | -
EAR9M10x: 9-methyl-trans-dec-2-enoyl-ACPNAD+ oxidoreductase (A-specific) | 9-methyl-trans-dec-2-enoyl-ACP + H+ + NADH → 9-methyl-decanoyl-ACP + NAD+ | cytosol | 1.3.1.9 | ECJG_RS17075 | -
3OAS9M10: 9-methyl-decanoyl-ACPmalonyl-[acyl-carrier-protein] C-acyltransferase (decarboxylating) | 9-methyl-decanoyl-ACP + H+ + Malonyl-[acyl-carrier protein] → 11-methyl-3-oxo-dodecanoyl-ACP + acyl carrier protein + CO2 | cytosol | 2.3.1.41 | ECJG_RS17970 and (ECJG_RS18305 or ECJG_RS17950) | -
3OAR11M12: 11-methyl-3-oxo-dodecanoyl-ACPNADP+ oxidoreductase | 11-methyl-3-oxo-dodecanoyl-ACP + H+ + NADPH ⇌ 11-methyl-3-hydroxy-dodecanoyl-ACP + NADP+ | cytosol | 1.1.1.100 | ECJG_RS17960 or ECJG_RS18320 | -
3HAD11M12: 11-methyl-3-hydroxy-dodecanoyl-ACP hydro-lyase | 11-methyl-3-hydroxy-dodecanoyl-ACP → 11-methyl-trans-dodec-2-enoyl-ACP + H2O | cytosol | 4.2.1.59 | - | -
EAR11M12x: 11-methyl-trans-dodec-2-enoyl-ACPNAD+ oxidoreductase (A-specific) | 11-methyl-trans-dodec-2-enoyl-ACP + H+ + NADH → 11-methyl-dodecanoyl-ACP + NAD+ | cytosol | 1.3.1.9 | ECJG_RS17075 | -
3OAS4M3O6: 4-methyl-3-oxo-hexanoyl-ACPmalonyl-[acyl-carrier-protein] C-acyltransferase (decarboxylating) | 2-methylbutanoyl-ACP,2-methylbutyryl-ACP + H+ + Malonyl-[acyl-carrier protein] → 4-methyl-3-oxo-hexanoyl-ACP + acyl carrier protein + CO2 | cytosol | 2.3.1.41 | ECJG_RS17970 and (ECJG_RS17950 or ECJG_RS18305) | -
3OAR4M6: 4-methyl-3-oxo-hexanoyl-ACPNADP+ oxidoreductase | 4-methyl-3-oxo-hexanoyl-ACP + H+ + NADPH ⇌ 4-methyl-3-hydroxy-hexanoyl-ACP + NADP+ | cytosol | 1.1.1.100 | ECJG_RS17960 or ECJG_RS18320 | -
3HAD4M6: 4-methyl-3-hydroxy-hexanoyl-ACP hydro-lyase | 4-methyl-3-hydroxy-hexanoyl-ACP → 4-methyl-trans-hex-2-enoyl-ACP + H2O | cytosol | 4.2.1.59 | - | -
EAR4M6x: 4-methyl-trans-hex-2-enoyl-ACPNAD+ oxidoreductase (A-specific) | 4-methyl-trans-hex-2-enoyl-ACP + H+ + NADH → 4-methyl-hexanoyl-ACP + NAD+ | cytosol | 1.3.1.9 | ECJG_RS17075 | -
3OAS4M6: 4-methyl-hexanoyl-ACPmalonyl-[acyl-carrier-protein] C-acyltransferase (decarboxylating) | 4-methyl-hexanoyl-ACP + H+ + Malonyl-[acyl-carrier protein] → 6-methyl-3-oxo-octanoyl-ACP + acyl carrier protein + CO2 | cytosol | 2.3.1.41 | (ECJG_RS18305 or ECJG_RS17950) and ECJG_RS17970 | -
3OAR6M8: 6-methyl-3-oxo-octanoyl-ACPNADP+ oxidoreductase | 6-methyl-3-oxo-octanoyl-ACP + H+ + NADPH ⇌ 6-methyl-3-hydroxy-octanoyl-ACP + NADP+ | cytosol | 1.1.1.100 | ECJG_RS17960 or ECJG_RS18320 | -
3HAD6M8: 6-methyl-3-hydroxy-octanoyl-ACP hydro-lyase | 6-methyl-3-hydroxy-octanoyl-ACP → 6-methyl-trans-oct-2-enoyl-ACP + H2O | cytosol | 4.2.1.59 | - | -
EAR6M8x: 6-methyl-trans-oct-2-enoyl-ACPNAD+ oxidoreductase (A-specific) | 6-methyl-trans-oct-2-enoyl-ACP + H+ + NADH → 6-methyl-octanoyl-ACP + NAD+ | cytosol | 1.3.1.9 | ECJG_RS17075 | -
3OAS6M8: 6-methyl-octanoyl-ACPmalonyl-[acyl-carrier-protein] C-acyltransferase (decarboxylating) | 6-methyl-octanoyl-ACP + H+ + Malonyl-[acyl-carrier protein] → 8-methyl-3-oxo-decanoyl-ACP + acyl carrier protein + CO2 | cytosol | 2.3.1.41 | (ECJG_RS18305 or ECJG_RS17950) and ECJG_RS17970 | -
3OAR8M10: 8-methyl-3-oxo-decanoyl-ACPNADP+ oxidoreductase | 8-methyl-3-oxo-decanoyl-ACP + H+ + NADPH ⇌ 8-methyl-3-hydroxy-decanoyl-ACP + NADP+ | cytosol | 1.1.1.100 | ECJG_RS18320 or ECJG_RS17960 | -
3HAD8M10: 8-methyl-3-hydroxy-decanoyl-ACP hydro-lyase | 8-methyl-3-hydroxy-decanoyl-ACP → 8-methyl-trans-dec-2-enoyl-ACP + H2O | cytosol | 4.2.1.59 | - | -
EAR8M10x: 8-methyl-trans-dec-2-enoyl-ACPNAD+ oxidoreductase (A-specific) | 8-methyl-trans-dec-2-enoyl-ACP + H+ + NADH → 8-methyl-decanoyl-ACP + NAD+ | cytosol | 1.3.1.9 | ECJG_RS17075 | -
3OAS8M10: 8-methyl-decanoyl-ACPmalonyl-[acyl-carrier-protein] C-acyltransferase (decarboxylating) | 8-methyl-decanoyl-ACP + H+ + Malonyl-[acyl-carrier protein] → 10-methyl-3-oxo-dodecanoyl-ACP + acyl carrier protein + CO2 | cytosol | 2.3.1.41 | ECJG_RS17970 and (ECJG_RS18305 or ECJG_RS17950) | -
3OAR10M12: 10-methyl-3-oxo-dodecanoyl-ACPNADP+ oxidoreductase | 10-methyl-3-oxo-dodecanoyl-ACP + H+ + NADPH ⇌ 10-methyl-3-hydroxy-dodecanoyl-ACP + NADP+ | cytosol | 1.1.1.100 | ECJG_RS18320 or ECJG_RS17960 | -
3HAD10M12: 10-methyl-3-hydroxy-dodecanoyl-ACP hydro-lyase | 10-methyl-3-hydroxy-dodecanoyl-ACP → 10-methyl-trans-dodec-2-enoyl-ACP + H2O | cytosol | 4.2.1.59 | - | -
EAR10M12x: 10-methyl-trans-dodec-2-enoyl-ACPNAD+ oxidoreductase (A-specific) | 10-methyl-trans-dodec-2-enoyl-ACP + H+ + NADH → 10-methyl-dodecanoyl-ACP + NAD+ | cytosol | 1.3.1.9 | ECJG_RS17075 | -
3OAS4M5: 4-methyl-pentanoyl-ACPmalonyl-[acyl-carrier-protein] C-acyltransferase (decarboxylating) | 4-methyl-pentanoyl-ACP + H+ + Malonyl-[acyl-carrier protein] → 6-methyl-3-oxo-heptanoyl-ACP + acyl carrier protein + CO2 | cytosol | 2.3.1.41 | (ECJG_RS17950 or ECJG_RS18305) and ECJG_RS17970 | -
3OAR6M7: 6-methyl-3-oxo-heptanoyl-ACPNADP+ oxidoreductase | 6-methyl-3-oxo-heptanoyl-ACP + H+ + NADPH ⇌ 6-methyl-3-hydroxy-heptanoyl-ACP + NADP+ | cytosol | 1.1.1.100 | ECJG_RS18320 or ECJG_RS17960 | -
3OAS60: 3-oxoacyl-[acyl-carrier-protein] synthase (n-C6:0) | Butyryl-ACP (n-C4:0ACP) + H+ + Malonyl-[acyl-carrier protein] → 3-Oxohexanoyl-[acyl-carrier protein] + acyl carrier protein + CO2 | cytosol | 2.3.1.41 | ((ECJG_RS17950 or ECJG_RS18305) and ECJG_RS17970) or ECJG_RS10980 | -
3OAR60: 3-oxoacyl-[acyl-carrier-protein] reductase (n-C6:0) | 3-Oxohexanoyl-[acyl-carrier protein] + H+ + NADPH ⇌ (R)-3-Hydroxyhexanoyl-[acyl-carrier protein] + NADP+ | cytosol | 1.1.1.100 | ECJG_RS18320 or ECJG_RS17960 | -
3HAD60: 3-hydroxyacyl-[acyl-carrier-protein] dehydratase (n-C6:0) | (R)-3-Hydroxyhexanoyl-[acyl-carrier protein] → H2O + trans-Hex-2-enoyl-[acyl-carrier protein] | cytosol | 4.2.1.59 | - | -
EAR60x: enoyl-[acyl-carrier-protein] reductase (NADH) (n-C6:0) | H+ + NADH + trans-Hex-2-enoyl-[acyl-carrier protein] → Hexanoyl-ACP (n-C6:0ACP) + NAD+ | cytosol | 1.3.1.9 | ECJG_RS17075 | -
3OAS80: 3-oxoacyl-[acyl-carrier-protein] synthase (n-C8:0) | H+ + Hexanoyl-ACP (n-C6:0ACP) + Malonyl-[acyl-carrier protein] → 3-Oxooctanoyl-[acyl-carrier protein] + acyl carrier protein + CO2 | cytosol | 2.3.1.41 | (ECJG_RS17970 and (ECJG_RS17950 or ECJG_RS18305)) or ECJG_RS10980 | -
3OAR80: 3-oxoacyl-[acyl-carrier-protein] reductase (n-C8:0) | 3-Oxooctanoyl-[acyl-carrier protein] + H+ + NADPH ⇌ (R)-3-Hydroxyoctanoyl-[acyl-carrier protein] + NADP+ | cytosol | 1.1.1.100 | ECJG_RS18320 or ECJG_RS17960 | -
3HAD80: 3-hydroxyacyl-[acyl-carrier-protein] dehydratase (n-C8:0) | (R)-3-Hydroxyoctanoyl-[acyl-carrier protein] → H2O + trans-Oct-2-enoyl-[acyl-carrier protein] | cytosol | 4.2.1.59 | - | -
EAR80x: enoyl-[acyl-carrier-protein] reductase (NADH) (n-C8:0) | H+ + NADH + trans-Oct-2-enoyl-[acyl-carrier protein] → NAD+ + Octanoyl-ACP (n-C8:0ACP) | cytosol | 1.3.1.9 | ECJG_RS17075 | -
3OAS6M7: 6-methyl-heptanoyl-ACPmalonyl-[acyl-carrier-protein] C-acyltransferase (decarboxylating) | 6-methyl-heptanoyl-ACP + H+ + Malonyl-[acyl-carrier protein] → 8-methyl-3-oxo-nonanoyl-ACP + acyl carrier protein + CO2 | cytosol | 2.3.1.41 | ECJG_RS17970 and (ECJG_RS17950 or ECJG_RS18305) | -
3OAR8M9: 8-methyl-3-oxo-nonanoyl-ACPNADP+ oxidoreductase | 8-methyl-3-oxo-nonanoyl-ACP + H+ + NADPH ⇌ 8-methyl-3-hydroxy-nonanoyl-ACP + NADP+ | cytosol | 1.1.1.100 | ECJG_RS18320 or ECJG_RS17960 | -
3OAS8M9: 8-methyl-nonanoyl-ACPmalonyl-[acyl-carrier-protein] C-acyltransferase (decarboxylating) | 8-methyl-nonanoyl-ACP + H+ + Malonyl-[acyl-carrier protein] → 10-methyl-3-oxo-undecanoyl-ACP + acyl carrier protein + CO2 | cytosol | 2.3.1.41 | (ECJG_RS18305 or ECJG_RS17950) and ECJG_RS17970 | -
3OAR10M11: 10-methyl-3-oxo-undecanoyl-ACPNADP+ oxidoreductase | 10-methyl-3-oxo-undecanoyl-ACP + H+ + NADPH ⇌ 10-methyl-3-hydroxy-undecanoyl-ACP + NADP+ | cytosol | 1.1.1.100 | ECJG_RS18320 or ECJG_RS17960 | -
KAS14: beta-ketoacyl-ACP synthase | Acetyl-ACP + H+ + Malonyl-[acyl-carrier protein] → acyl carrier protein + Acetoacetyl-ACP + CO2 | cytosol | 2.3.1.41 | ((ECJG_RS17950 or ECJG_RS18305) and ECJG_RS17970) or ECJG_RS10980 | -
3OAR40: 3-oxoacyl-[acyl-carrier-protein] reductase (n-C4:0) | Acetoacetyl-ACP + H+ + NADPH ⇌ (3R)-3-Hydroxyacyl-[acyl-carrier protein] + NADP+ | cytosol | 1.1.1.100 | ECJG_RS17960 or ECJG_RS18320 | -
3HAD40: 3-hydroxyacyl-[acyl-carrier-protein] dehydratase (n-C4:0) | (3R)-3-Hydroxyacyl-[acyl-carrier protein] → But-2-enoyl-[acyl-carrier protein] + H2O | cytosol | 4.2.1.59 | - | -
EAR40x: enoyl-[acyl-carrier-protein] reductase (NADH) (n-C4:0) | But-2-enoyl-[acyl-carrier protein] + H+ + NADH → Butyryl-ACP (n-C4:0ACP) + NAD+ | cytosol | 1.3.1.9 | ECJG_RS17075 | -
EAR12M13x: 12-methyl-trans-tridec-2-enoyl-ACPNAD+ oxidoreductase (A-specific) | 12-methyl-trans-tridec-2-enoyl-ACP + H+ + NADH → 12-methyl-tridecanoyl-ACP + NAD+ | cytosol | 1.3.1.9 | ECJG_RS17075 | -
EAR14M15x: 14-methyl-trans-pentadec-2-enoyl-ACPNAD+ oxidoreductase (A-specific) | 14-methyl-trans-pentadec-2-enoyl-ACP + H+ + NADH → 14-methyl-pentadecanoyl-ACP + NAD+ | cytosol | 1.3.1.9 | ECJG_RS17075 | -
EAR4M5x: 4-methyl-trans-pent-2-enoyl-ACPNAD+ oxidoreductase (A-specific) | 4-methyl-trans-pent-2-enoyl-ACP + H+ + NADH → 4-methyl-pentanoyl-ACP + NAD+ | cytosol | 1.3.1.9 | ECJG_RS17075 | -
EAR6M7x: 6-methyl-trans-hept-2-enoyl-ACPNAD+ oxidoreductase (A-specific) | 6-methyl-trans-hept-2-enoyl-ACP + H+ + NADH → 6-methyl-heptanoyl-ACP + NAD+ | cytosol | 1.3.1.9 | ECJG_RS17075 | -
EAR8M9x: 8-methyl-trans-non-2-enoyl-ACPNAD+ oxidoreductase (A-specific) | 8-methyl-trans-non-2-enoyl-ACP + H+ + NADH → 8-methyl-nonanoyl-ACP + NAD+ | cytosol | 1.3.1.9 | ECJG_RS17075 | -
ECOAH12: 3-hydroxyacyl-CoA dehydratase (3-hydroxyisobutyryl-CoA) | 2-Methylprop-2-enoyl-CoA + H2O → (S)-3-Hydroxyisobutyryl-CoA | cytosol | 4.2.1.17 | ECJG_RS02895 or ECJG_RS10895 | -
ECOAH9: 2-Methylprop-2-enoyl-CoA (2-Methylbut-2-enoyl-CoA) | 2-methylcrotonoyl-CoA(4-) + H2O ⇌ (2S,3S)-3-hydroxy-2-methylbutanoyl-CoA(4-) | cytosol | 4.2.1.17 | ECJG_RS10895 or ECJG_RS02895 | -
HACD9: 3-hydroxyacyl-CoA dehydrogenase (2-Methylacetoacetyl-CoA) | (2S,3S)-3-hydroxy-2-methylbutanoyl-CoA(4-) + NAD+ ⇌ 2-methylacetoacetyl-CoA(4-) + H+ + NADH | cytosol | 1.1.1.35 | ((ECJG_RS02895 or ECJG_RS10895) and unknown gene) or (ECJG_RS02895 or ECJG_RS10895) | -
FACOAL140i: Fatty-Acid- Coenzyme A Ligase (Tetradecanoate) | ATP + CoA + tetradecanoate (n-C14:0) → AMP + Diphosphate + Tetradecanoyl-CoA (n-C14:0CoA) | cytosol | 6.2.1.3 | WP_001295492.1 or ECJG_RS13425 | -
FACOAL160i: C160 Fatty Acid Activation | ATP + CoA + Hexadecanoate (n-C16:0) → AMP + Palmitoyl-CoA (n-C16:0CoA) + Diphosphate | cytosol | 6.2.1.3 | WP_001295492.1 or ECJG_RS13425 | -
FACOAL161: Fatty-Acid- Coenzyme A Ligase (Hexadecenoate) | ATP + CoA + Hexadecenoate (n-C16:1) ⇌ AMP + Hexadecenoyl-CoA (n-C16:1CoA) + Diphosphate | cytosol | - | WP_001295492.1 or ECJG_RS13425 | -
FACOAL180i: C180 Fatty Acid Activation | ATP + CoA + octadecanoate (n-C18:0) → AMP + Diphosphate + Stearoyl-CoA (n-C18:0CoA) | cytosol | 6.2.1.3 | WP_001295492.1 or ECJG_RS13425 | -
FACOAL181i: C181 Fatty Acid Activation | ATP + CoA + octadecenoate (n-C18:1) → AMP + Octadecenoyl-CoA (n-C18:1CoA) + Diphosphate | cytosol | 6.2.1.3 | WP_001295492.1 or ECJG_RS13425 | -
FACOALAI15: fatty-acid--CoA ligase (ANTEISO15) | ATP + CoA + Fatty acid (Anteiso-C15:0) ⇌ fa4coa,Anteiso-C15:0 CoA Anteisopentadecanoyl-CoA + AMP + Diphosphate | cytosol | 6.2.1.3 | ECJG_RS13425 or WP_001295492.1 | -
FACOALAI17: fatty-acid--CoA ligase (ANTEISO17) | ATP + CoA + Fatty acid (Anteiso-C17:0) ⇌ fa12coa,Anteiso-C17:0 CoA Anteisoheptadecanoyl-CoA + AMP + Diphosphate | cytosol | 6.2.1.3 | ECJG_RS13425 or WP_001295492.1 | -
FACOALI14: fatty-acid--CoA ligase (ISO14) | ATP + CoA + Fatty acid (Iso-C14:0) ⇌ AMP + fa1coa,Iso-C14:0 CoA Isotetradecanoyl-CoA + Diphosphate | cytosol | 6.2.1.3 | WP_001295492.1 or ECJG_RS13425 | -
FACOALI15: fatty-acid--CoA ligase (ISO15) | ATP + CoA + Fatty acid (Iso-C15:0) ⇌ AMP + fa3coa,Iso-C15:0 CoA Isopentadecanoyl-CoA + Diphosphate | cytosol | 6.2.1.3 | ECJG_RS13425 or WP_001295492.1 | -
FACOALI16: fatty-acid--CoA ligase (ISO16) | ATP + CoA + Fatty acid (iso-C16:0) ⇌ AMP + fa6coa,Iso-C16:0 CoA Isohexadecanoyl-CoA + Diphosphate | cytosol | 6.2.1.3 | ECJG_RS13425 or WP_001295492.1 | -
FACOALI17: fatty-acid--CoA ligase (ISO17) | ATP + CoA + Fatty acid (Iso-C17:0) ⇌ AMP + fa11coa, Iso-C17:0 CoA Isoheptadecanoyl-CoA + Diphosphate | cytosol | 6.2.1.3 | ECJG_RS13425 or WP_001295492.1 | -
HACD1: 3-hydroxyacyl-CoA dehydrogenase (acetoacetyl-CoA) | Acetoacetyl-CoA + H+ + NADH ⇌ (S)-3-hydroxybutanoyl-CoA(4-) + NAD+ | cytosol | 1.1.1.35 | (unknown gene and (ECJG_RS10895 or ECJG_RS02895)) or (ECJG_RS02895 or ECJG_RS10895) | -
ECOAH1: 3-hydroxyacyl-CoA dehydratase (3-hydroxybutanoyl-CoA) | (S)-3-hydroxybutanoyl-CoA(4-) ⇌ crotonoyl-CoA(4-) + H2O | cytosol | 4.2.1.17 | ECJG_RS10895 or ECJG_RS02895 | -
HACD2: 3-hydroxyacyl-CoA dehydrogenase (3-oxohexanoyl-CoA) | 3-Oxohexanoyl-CoA + H+ + NADH ⇌ (S)-3-Hydroxyhexanoyl-CoA + NAD+ | cytosol | 1.1.1.35 | ((ECJG_RS02895 or ECJG_RS10895) and unknown gene) or (ECJG_RS10895 or ECJG_RS02895) | -
HACD3: 3-hydroxyacyl-CoA dehydrogenase (3-oxooctanoyl-CoA) | 3-Oxooctanoyl-CoA + H+ + NADH ⇌ (S)-3-Hydroxyoctanoyl-CoA + NAD+ | cytosol | 1.1.1.35 | (unknown gene and (ECJG_RS10895 or ECJG_RS02895)) or (ECJG_RS02895 or ECJG_RS10895) | -
ECOAH3: 3-hydroxyacyl-CoA dehydratase (3-hydroxyoctanoyl-CoA) | (S)-3-Hydroxyoctanoyl-CoA ⇌ H2O + trans-Oct-2-enoyl-CoA | cytosol | 4.2.1.17 | ECJG_RS10895 or ECJG_RS02895 | -
HACD4: 3-hydroxyacyl-CoA dehydrogenase (3-oxodecanoyl-CoA) | 3-Oxodecanoyl-CoA + H+ + NADH ⇌ (S)-3-Hydroxydecanoyl-CoA + NAD+ | cytosol | 1.1.1.35 | ((ECJG_RS02895 or ECJG_RS10895) and unknown gene) or (ECJG_RS10895 or ECJG_RS02895) | -
ECOAH4: 3-hydroxyacyl-CoA dehydratase (3-hydroxydecanoyl-CoA) | (S)-3-Hydroxydecanoyl-CoA ⇌ trans-Dec-2-enoyl-CoA + H2O | cytosol | 4.2.1.17 | ECJG_RS02895 or ECJG_RS10895 | -
HACD5: 3-hydroxyacyl-CoA dehydrogenase (3-oxododecanoyl-CoA) | 3-Oxododecanoyl-CoA + H+ + NADH ⇌ (S)-3-Hydroxydodecanoyl-CoA + NAD+ | cytosol | 1.1.1.35 | ((ECJG_RS02895 or ECJG_RS10895) and unknown gene) or (ECJG_RS02895 or ECJG_RS10895) | -
ECOAH5: 3-hydroxyacyl-CoA dehydratase (3-hydroxydodecanoyl-CoA) | (S)-3-Hydroxydodecanoyl-CoA ⇌ trans-Dodec-2-enoyl-CoA + H2O | cytosol | 4.2.1.17 | ECJG_RS02895 or ECJG_RS10895 | -
HACD6: 3-hydroxyacyl-CoA dehydrogenase (3-oxotetradecanoyl-CoA) | 3-Oxotetradecanoyl-CoA + H+ + NADH ⇌ (S)-3-Hydroxytetradecanoyl-CoA + NAD+ | cytosol | 1.1.1.35 | ((ECJG_RS02895 or ECJG_RS10895) and unknown gene) or (ECJG_RS10895 or ECJG_RS02895) | -
ECOAH6: 3-hydroxyacyl-CoA dehydratase (3-hydroxytetradecanoyl-CoA) | (S)-3-Hydroxytetradecanoyl-CoA ⇌ H2O + trans-Tetradec-2-enoyl-CoA | cytosol | 4.2.1.17 | ECJG_RS02895 or ECJG_RS10895 | -
HACD7: 3-hydroxyacyl-CoA dehydrogenase (3-oxohexadecanoyl-CoA) | 3-oxopalmitoyl-CoA(4-) + H+ + NADH ⇌ (S)-3-Hydroxyhexadecanoyl-CoA + NAD+ | cytosol | 1.1.1.35 | ((ECJG_RS10895 or ECJG_RS02895) and unknown gene) or (ECJG_RS10895 or ECJG_RS02895) | -
ECOAH7: 3-hydroxyacyl-CoA dehydratase (3-hydroxyhexadecanoyl-CoA) | (S)-3-Hydroxyhexadecanoyl-CoA ⇌ H2O + trans-Hexadec-2-enoyl-CoA | cytosol | 4.2.1.17 | ECJG_RS02895 or ECJG_RS10895 | -
HADPCOADH3: 3-hydroxyadipyl-CoA dehydrogenase (NADH) | (3S)-3-Hydroxyadipyl-CoA + NAD+ → H+ + NADH + 3-Oxoadipyl-CoA | cytosol | 1.1.1.35 | ((ECJG_RS10895 or ECJG_RS02895) and unknown gene) or (ECJG_RS10895 or ECJG_RS02895) | -
RE0578C: Palmitoyl Coenzyme A Hydrolase | docosanoylcoa + H2O ⇌ CoA + Behenic acid + H+ | cytosol | - | ECJG_RS21900 or WP_000419046.1 or ECJG_RS11790 | -
RE0579C: Palmitoyl Coenzyme A Hydrolase | H2O + tetracosanoyl-CoA (n-C24:0CoA) ⇌ CoA + H+ + lignocerate | cytosol | 3.1.2.2 | ECJG_RS11790 or WP_000419046.1 or ECJG_RS21900 | -
RE3237C: RE3237 | H2O + nervonyl coenzyme A ⇌ CoA + H+ + nervonate | cytosol | - | ECJG_RS21900 or WP_000419046.1 or ECJG_RS11790 | -
RE3238C: RE3238 | 11-cis-eicosenoyl-CoA + H2O ⇌ Eicosenoic acid + CoA + H+ | cytosol | - | ECJG_RS11790 or WP_000419046.1 or ECJG_RS21900 | -
RE3239C: RE3239 | cis-13-docosenoyl-CoA + H2O ⇌ CoA + docosenoic acid (C22:1) + H+ | cytosol | - | WP_000419046.1 or ECJG_RS11790 or ECJG_RS21900 | -